Nitrogen metabolism in Natrialba magadii (strain ATCC 43099 / DSM 3394 / NCIMB 2190 / MS3)
Subsystem of Path2Models BMID000000140512, a genome-scale metabolic model of Natrialba magadii (strain ATCC 43099 / DSM 3394 / NCIMB 2190 / MS3). It holds 14 reactions and 29 genes.
The model assigns no subsystems; reactions are grouped by the KEGG pathway of their KEGG reaction, so a group may be only a fragment of its pathway. Arrows are two-way because the pipeline did not curate directions.

1. L-Glutamate:ammonia ligase (ADP-forming), EC 6.3.1.2
   H(+) + L-glutamine zwitterion + ADP + phosphate ⇌ NH4(+) + ATP + L-glutamate  (intracellular)
   Genes: glnA [Nmag_1459] or glnA [Nmag_3382] or NMAG_RS18560 [Nmag_3850] or NMAG_RS18595 [Nmag_3857] or NMAG_RS19805 [Nmag_4121] or MetaCyc_GJAP_4182_MONOMER or MetaCyc_GJAP_3906_MONOMER or MetaCyc_GJAP_3913_MONOMER or MetaCyc_GJAP_1478_MONOMER or MetaCyc_GJAP_3435_MONOMER

2. L-Glutamate:NADP+ oxidoreductase (transaminating), EC 1.4.1.13
   H(+) + 2-oxoglutarate + L-glutamine zwitterion + NADPH ⇌ NADP(+) + 2 L-glutamate  (intracellular)
   Genes: gltB [Nmag_2529] or NMAG_RS02555 [Nmag_0545] or gdhB [Nmag_2322] or NMAG_RS11145 [Nmag_2325] or NMAG_RS15775 [Nmag_3263] or gdhB [Nmag_3671] or gdhB [Nmag_3761] or NMAG_RS00680 [Nmag_0139] or NMAG_RS15855 [Nmag_3279] or NMAG_RS17125 [Nmag_3539]

3. L-glutamate:NAD+ oxidoreductase (transaminating), EC 1.4.1.14
   H(+) + NADH(2-) + 2-oxoglutarate + L-glutamine zwitterion ⇌ NAD(+) + 2 L-glutamate  (intracellular)
   Genes: gltB [Nmag_2529] or NMAG_RS02555 [Nmag_0545] or gdhB [Nmag_2322] or NMAG_RS11145 [Nmag_2325] or NMAG_RS15775 [Nmag_3263] or gdhB [Nmag_3671] or gdhB [Nmag_3761] or NMAG_RS00680 [Nmag_0139] or NMAG_RS15855 [Nmag_3279] or NMAG_RS17125 [Nmag_3539]

4. L-glutamate:NAD+ oxidoreductase (deaminating), EC 1.4.1.2, 1.4.1.3, 1.4.1.4
   H2O + NAD(+) + L-glutamate ⇌ H(+) + NADH(2-) + NH4(+) + 2-oxoglutarate  (intracellular)
   Genes: gdhB [Nmag_2322] or NMAG_RS11145 [Nmag_2325] or gdhB [Nmag_3671] or gdhB [Nmag_3761] or NMAG_RS02555 [Nmag_0545] or gltB [Nmag_2529] or NMAG_RS15775 [Nmag_3263] or MetaCyc_GJAP_3725_MONOMER

5. L-Glutamate:NADP+ oxidoreductase (deaminating), EC 1.4.1.13, 1.4.1.2, 1.4.1.3, 1.4.1.4
   H2O + NADP(+) + L-glutamate ⇌ H(+) + NH4(+) + 2-oxoglutarate + NADPH  (intracellular)
   Genes: gdhB [Nmag_2322] or NMAG_RS11145 [Nmag_2325] or gdhB [Nmag_3671] or gdhB [Nmag_3761] or NMAG_RS02555 [Nmag_0545] or gltB [Nmag_2529] or NMAG_RS15775 [Nmag_3263]

6. L-glutamate:ferredoxin oxidoreductase (transaminating), EC 1.4.7.1
   2 H(+) + 2 reduced ferredoxin + 2-oxoglutarate + L-glutamine zwitterion ⇌ 2 oxidized ferredoxin + 2 L-glutamate  (intracellular)
   Genes: MetaCyc_GJAP_2570_MONOMER

7. Ammonia:ferredoxin oxidoreductase, EC 1.7.7.1
   7 H(+) + nitrite + 6 reduced ferredoxin ⇌ NH4(+) + 6 oxidized ferredoxin + 2 H2O  (intracellular)
   Genes: NMAG_RS07685 [Nmag_1601] or MetaCyc_GJAP_1621_MONOMER

8. NIRBD-RXN.c, EC 1.6.6.-, 1.7.1.4
   5 H(+) + 3 NADH(2-) + nitrite ⇌ NH4(+) + 2 H2O + 3 NAD(+)  (intracellular)
   Genes: NMAG_RS07685 [Nmag_1601]

9. Nitrite reductase (NAD(P)H), EC 1.7.1.4
   5 H(+) + nitrite + 3 NADPH ⇌ NH4(+) + 2 H2O + 3 NADP(+)  (intracellular)
   Genes: NMAG_RS07685 [Nmag_1601]

10. ammonia:ferricytochrome-c oxidoreductase, EC 1.7.2.2
   6 H(+) + nitrite + 6 ferrocytochrome c ⇌ NH4(+) + 2 H2O + 6 ferricytochrome c  (intracellular)
   Genes: NMAG_RS07685 [Nmag_1601]

11. Carbon-dioxide:ammonia ligase (ADP-forming,carbamate-phosphorylating), EC 6.3.4.16
   3 H(+) + carbamoyl phosphate(2-) + 2 ADP + phosphate ⇌ CO(2) + NH4(+) + H2O + 2 ATP  (intracellular)
   Genes: MetaCyc_GJAP_2604_MONOMER or MetaCyc_GJAP_2773_MONOMER

12. carbonate hydro-lyase (carbon-dioxide-forming), EC 1.6.5.4, 4.2.1.1
   H(+) + bicarbonate ⇌ CO(2) + H2O  (intracellular)
   Genes: NMAG_RS10185 [Nmag_2131] or MetaCyc_GJAP_2160_MONOMER

13. Formamide amidohydrolase, EC 3.5.1.49
   formamide + H2O ⇌ NH4(+) + formate  (intracellular)
   Genes: MetaCyc_GJAP_1223_MONOMER or MetaCyc_GJAP_2684_MONOMER

14. Nitrile aminohydrolase, EC 3.5.5.1, 3.5.5.2, 3.5.5.5, 3.5.5.7
   2 H2O + a nitrile ⇌ NH4(+) + fatty acid anion  (intracellular)
   Genes: MetaCyc_GJAP_3932_MONOMER or MetaCyc_GJAP_1812_MONOMER

Genes: gltB, NMAG_RS02555, gdhB, NMAG_RS11145, NMAG_RS15775, NMAG_RS00680, NMAG_RS15855, NMAG_RS17125, MetaCyc_GJAP_3725_MONOMER, glnA, NMAG_RS18560, NMAG_RS18595, NMAG_RS19805, MetaCyc_GJAP_4182_MONOMER, MetaCyc_GJAP_3906_MONOMER, MetaCyc_GJAP_3913_MONOMER, MetaCyc_GJAP_1478_MONOMER, MetaCyc_GJAP_3435_MONOMER, NMAG_RS07685, MetaCyc_GJAP_1621_MONOMER, NMAG_RS10185, MetaCyc_GJAP_2160_MONOMER, MetaCyc_GJAP_2604_MONOMER, MetaCyc_GJAP_2773_MONOMER, MetaCyc_GJAP_1223_MONOMER, MetaCyc_GJAP_2684_MONOMER, MetaCyc_GJAP_3932_MONOMER, MetaCyc_GJAP_1812_MONOMER, MetaCyc_GJAP_2570_MONOMER